One subsystem of SRR9220395.asm1 (Gibbons-Lab/2021_microbiome_course_data), a genome-scale metabolic model of an organism or community that the file does not name: 29 reactions and 33 genes.
The model file names no subsystems; reactions are grouped by the subsystem or pathway that their identifiers have in BiGG, VMH, KEGG or MetaCyc, so a group may be only a fragment of its pathway.

1. Phosphoribosylaminoimidazole carboxylase (mutase rxn), EC 5.4.99.18
   5-amino-1-(5-phospho-D-ribosyl)imidazole-4-carboxylate <=> 5-phosphoribosyl-5-carboxyaminoimidazole  (cytosol)
   Genes: k141_50_70 or k141_50_74

2. Aspartate carbamoyltransferase, EC 2.1.3.2
   L-Aspartate + Carbamoyl phosphate => N-Carbamoyl-L-aspartate + H+ + Phosphate  (cytosol)
   Genes: k141_46_10 or k141_46_11 or k141_46_8 or (k141_46_10 and k141_46_11)

3. Dihydroorotase, EC 3.5.2.3
   (S)-Dihydroorotate + H2O <=> N-Carbamoyl-L-aspartate + H+  (cytosol)
   Genes: k141_29_20 or k141_46_10 or k141_46_11

4. CTP synthase (glutamine), EC 6.3.4.2
   ATP + L-Glutamine + H2O + UTP => ADP + CTP + L-Glutamate + 2 H+ + Phosphate  (cytosol)
   Genes: k141_100_9

5. Dihydoorotic acid dehydrogenase (quinone8)
   (S)-Dihydroorotate + Ubiquinone-8 => Orotate + Ubiquinol-8  (cytosol)
   Genes: k141_46_6 or k141_46_7 or (k141_46_6 and k141_46_7)

6. Orotate phosphoribosyltransferase, EC 2.4.2.10
   Orotidine 5'-phosphate + Diphosphate <=> Orotate + 5-Phospho-alpha-D-ribose 1-diphosphate  (cytosol)
   Genes: k141_46_4

7. Glutamine phosphoribosyldiphosphate amidotransferase, EC 2.4.2.14
   L-Glutamine + H2O + 5-Phospho-alpha-D-ribose 1-diphosphate => L-Glutamate + Diphosphate + 5-Phospho-beta-D-ribosylamine  (cytosol)
   Genes: k141_50_66

8. Phosphoribosylglycinamide synthase, EC 6.3.4.13
   ATP + Glycine + 5-Phospho-beta-D-ribosylamine <=> ADP + N1-(5-Phospho-D-ribosyl)glycinamide + H+ + Phosphate  (cytosol)
   Genes: k141_50_62 or k141_50_65

9. Phosphoribosylglycinamide formyltransferase, EC 2.1.2.2
   10-Formyltetrahydrofolate + N1-(5-Phospho-D-ribosyl)glycinamide <=> N2-Formyl-N1-(5-phospho-D-ribosyl)glycinamide + H+ + 5,6,7,8-Tetrahydrofolate  (cytosol)
   Genes: k141_50_62 or k141_50_64

10. Phosphoribosylformylglycinamidine synthase, EC 6.3.5.3
   ATP + N2-Formyl-N1-(5-phospho-D-ribosyl)glycinamide + L-Glutamine + H2O => ADP + 2-(Formamido)-N1-(5-phospho-D-ribosyl)acetamidine + L-Glutamate + 2 H+ + Phosphate  (cytosol)
   Genes: k141_50_67 or k141_50_68 or (k141_50_67 and k141_50_68)

11. Phosphoribosylaminoimidazole synthase, EC 6.3.3.1
   ATP + 2-(Formamido)-N1-(5-phospho-D-ribosyl)acetamidine => ADP + 5-amino-1-(5-phospho-D-ribosyl)imidazole + H+ + Phosphate  (cytosol)
   Genes: k141_50_62 or k141_50_65

12. Phosphoribosylaminoimidazole carboxylase, EC 6.3.4.18
   5-amino-1-(5-phospho-D-ribosyl)imidazole + ATP + Bicarbonate => 5-phosphoribosyl-5-carboxyaminoimidazole + ADP + H+ + Phosphate  (cytosol)
   Genes: k141_50_70 or k141_50_73 or k141_50_74

13. Phosphoribosylaminoimidazolecarboxamide formyltransferase, EC 2.1.2.3
   10-Formyltetrahydrofolate + 5-Amino-1-(5-Phospho-D-ribosyl)imidazole-4-carboxamide <=> 5-Formamido-1-(5-phospho-D-ribosyl)imidazole-4-carboxamide + 5,6,7,8-Tetrahydrofolate  (cytosol)
   Genes: k141_50_63

14. IMP cyclohydrolase, EC 2.1.2.3, 3.5.4.10
   H2O + IMP <=> 5-Formamido-1-(5-phospho-D-ribosyl)imidazole-4-carboxamide  (cytosol)
   Genes: k141_50_63

15. GAR transformylase-T, EC 2.1.2.-
   ATP + Formate + N1-(5-Phospho-D-ribosyl)glycinamide => ADP + N2-Formyl-N1-(5-phospho-D-ribosyl)glycinamide + H+ + Phosphate  (cytosol)
   Genes: k141_50_64 or k141_50_73

16. Dihydroorotic acid (menaquinone-8)
   (S)-Dihydroorotate + Menaquinone 8 => Menaquinol 8 + Orotate  (cytosol)
   Genes: k141_46_6 or (k141_46_6 and k141_46_7)

17. Dihydoorotic acid dehydrogenase  irreversible, EC 1.3.99.11
   (S)-Dihydroorotate + O2 => Hydrogen peroxide + Orotate  (cytosol)
   Genes: k141_126_39 or (k141_46_6 and k141_46_7)

18. Orotidine-5'-phosphate decarboxylase, EC 4.1.1.23
   H+ + Orotidine 5'-phosphate => CO2 + UMP  (cytosol)
   Genes: k141_46_4 or k141_46_5

19. Phosphoribosylaminoimidazolesuccinocarboxamide synthase, EC 6.3.2.6
   5-amino-1-(5-phospho-D-ribosyl)imidazole-4-carboxylate + L-Aspartate + ATP => (S)-2-[5-Amino-1-(5-phospho-D-ribosyl)imidazole-4-carboxamido]succinate + ADP + H+ + Phosphate  (cytosol)
   Genes: k141_50_70

20. Adenylosuccinate lyase, EC 4.3.2.2
   (S)-2-[5-Amino-1-(5-phospho-D-ribosyl)imidazole-4-carboxamido]succinate <=> 5-Amino-1-(5-Phospho-D-ribosyl)imidazole-4-carboxamide + Fumarate  (cytosol)
   Genes: k141_50_72

21. Adenylsuccinate lyase, EC 4.3.2.2
   N6-(1,2-Dicarboxyethyl)-AMP <=> AMP + Fumarate  (cytosol)
   Genes: k141_50_72

22. Fumarate dependent DHORD, EC 1.3.98.1
   (S)-Dihydroorotate + Fumarate => Orotate + Succinate  (cytosol)
   Genes: k141_126_39

23. YUMP synthetase
   Alpha-D-Ribose 5-phosphate + Uracil <=> H2O + Pseudouridine 5 phosphate  (cytosol)
   Genes: k141_16_17 or k141_229_9 or k141_232_33 or (k141_203_91 and k141_31_41 and k141_46_14)

24. Adenylosuccinate synthase, EC 6.3.4.4
   L-Aspartate + GTP + IMP => N6-(1,2-Dicarboxyethyl)-AMP + GDP + 2 H+ + Phosphate  (cytosol)
   Genes: k141_155_1

25. Guanylate kinase  GMPdATP, EC 2.7.4.8
   DATP + GMP <=> DADP + GDP  (cytosol)
   Genes: k141_126_33 or k141_8_17

26. GMP reductase, EC 1.7.1.7
   GMP + 2 H+ + Nicotinamide adenine dinucleotide phosphate - reduced => IMP + Nicotinamide adenine dinucleotide phosphate + Ammonium  (cytosol)
   Genes: k141_50_58

27. IMP dehydrogenase, EC 1.1.1.205
   H2O + IMP + Nicotinamide adenine dinucleotide => H+ + Nicotinamide adenine dinucleotide - reduced + Xanthosine 5'-phosphate  (cytosol)
   Genes: k141_198_4

28. GMP synthase, EC 6.3.5.2
   ATP + Ammonium + Xanthosine 5'-phosphate => AMP + GMP + 2 H+ + Diphosphate  (cytosol)
   Genes: k141_24_27

29. GMP synthase, EC 6.3.5.2
   ATP + L-Glutamine + H2O + Xanthosine 5'-phosphate => AMP + L-Glutamate + GMP + 2 H+ + Diphosphate  (cytosol)
   Genes: k141_24_27

Subsystem: Purine and Pyrimidine Biosynthesis